One subsystem of Ylipolytica (BioSystemsUM/merlinv4_paper), a genome-scale metabolic model of Yarrowia lipolytica CLIB122: 113 reactions and 57 genes.

reaction | equation | compartment | EC | gene rule | PMID
5 Aminolevulinate transport in via proton symport | 5 Amino 4 oxopentanoate [extracellular] + H [extracellular] → H [cytoplasm] + 5 Amino 4 oxopentanoate [cytoplasm] | several | - | YALI0A19558g | -
8 Amino 7 oxononanoate reversible transport via proton symport | H [extracellular] + 8 Amino 7 oxononanoate [extracellular] ⇌ H [cytoplasm] + 8 Amino 7 oxononanoate [cytoplasm] | several | - | - | -
L arabinitol transport via passive diffusion | L_Arabinitol [extracellular] ⇌ L_Arabinitol [cytoplasm] | several | - | - | -
4 aminobutyrate transport in via proton symport | H [extracellular] + 4_Aminobutanoate [extracellular] → H [cytoplasm] + 4_Aminobutanoate [cytoplasm] | several | - | (YALI0D15422g) or (YALI0A19558g) | -
acetate reversible transport via proton symport | H [extracellular] + Acetate [extracellular] ⇌ H [cytoplasm] + Acetate [cytoplasm] | several | - | YALI0E04312g | -
adenine transport in via proton symport | H [extracellular] + Adenine [extracellular] → H [cytoplasm] + Adenine [cytoplasm] | several | - | (YALI0F30569g) or (YALI0D07392g) | -
adenosine transport in via proton symport | H [extracellular] + Adenosine [extracellular] → H [cytoplasm] + Adenosine [cytoplasm] | several | - | - | -
2 oxoglutarate reversible transport via symport | H [extracellular] + 2_Oxoglutarate [extracellular] → H [cytoplasm] + 2_Oxoglutarate [cytoplasm] | several | - | - | -
L alanine reversible transport via proton symport | H [extracellular] + L_Alanine [extracellular] ⇌ H [cytoplasm] + L_Alanine [cytoplasm] | several | - | (YALI0B16522g) or (YALI0C00451g) or (YALI0D15422g) | -
allantoin irreversible uniport | Allantoin [extracellular] → Allantoin [cytoplasm] | several | - | YALI0D05621g | -
allantoate irreversible uniport | Allantoate [extracellular] → Allantoate [cytoplasm] | several | - | YALI0D13970g | -
S adenosyl L methionine transport in via proton symport | H [extracellular] + S Adenosyl L methionine [extracellular] → H [cytoplasm] + S Adenosyl L methionine [cytoplasm] | several | - | YALI0B16522g | -
D arabinose reversible transport | D_Arabinose [extracellular] ⇌ D_Arabinose [cytoplasm] | several | - | - | -
L arabinoase extracellular transport | L_Arabinose [extracellular] ⇌ L_Arabinose [cytoplasm] | several | - | - | -
L arganine reversible transport via proton symport | H [extracellular] + L_Arginine [extracellular] ⇌ H [cytoplasm] + L_Arginine [cytoplasm] | several | - | (YALI0B16522g) or (YALI0B19338g) or (YALI0B19338g) | -
L asparagine reversible transport via proton symport | H [extracellular] + L_Asparagine [extracellular] ⇌ H [cytoplasm] + L_Asparagine [cytoplasm] | several | - | (YALI0B16522g) or (YALI0C00451g) | -
L aspartate reversible transport via proton symport | H [extracellular] + L_Aspartate [extracellular] ⇌ H [cytoplasm] + L_Aspartate [cytoplasm] | several | - | (YALI0B16522g) or (YALI0C00451g) | -
Biotin uptake | H [extracellular] + Biotin [extracellular] → H [cytoplasm] + Biotin [cytoplasm] | several | - | (YALI0F13607g) or (YALI0A18183g) | -
choline transport via proton symport | H [extracellular] + Choline [extracellular] → H [cytoplasm] + Choline [cytoplasm] | several | - | YALI0A18183g | -
citrate reversible transport via symport | H [extracellular] + Citrate [extracellular] ⇌ H [cytoplasm] + Citrate [cytoplasm] | several | - | - | -
L carnitine reversible transport | L_Carnitine [extracellular] ⇌ L_Carnitine [cytoplasm] | several | - | YALI0C07678g | -
cytosine transport in via proton symport | H [extracellular] + Cytosine [extracellular] → H [cytoplasm] + Cytosine [cytoplasm] | several | - | (YALI0F30569g) or (YALI0D07392g) | -
L cysteine reversible transport via proton symport | H [extracellular] + L_Cysteine [extracellular] ⇌ H [cytoplasm] + L_Cysteine [cytoplasm] | several | - | YALI0B16522g | -
cytidine transport in via proton symport | H [extracellular] + Cytidine [extracellular] → H [cytoplasm] + Cytidine [cytoplasm] | several | - | - | -
deoxyadenosine transport in via proton symport | H [extracellular] + Deoxyadenosine [extracellular] → H [cytoplasm] + Deoxyadenosine [cytoplasm] | several | - | - | -
7 8 Diaminononanoate reversible transport via proton symport | H [extracellular] + 7 8 Diaminononanoate [extracellular] ⇌ H [cytoplasm] + 7 8 Diaminononanoate [cytoplasm] | several | - | - | -
deoxycytidine transport in via proton symport | H [extracellular] + Deoxycytidine [extracellular] → H [cytoplasm] + Deoxycytidine [cytoplasm] | several | - | - | -
deoxyguanosine transport in via proton symport | H [extracellular] + Deoxyguanosine [extracellular] → H [cytoplasm] + Deoxyguanosine [cytoplasm] | several | - | - | -
deoxyinosine transport in via proton symport | H [extracellular] + Deoxyinosine [extracellular] → H [cytoplasm] + Deoxyinosine [cytoplasm] | several | - | - | -
dTTP reversible uniport | dTTP [extracellular] ⇌ dTTP [cytoplasm] | several | - | - | -
deoxyuridine transport in via proton symport | H [extracellular] + Deoxyuridine [extracellular] → H [cytoplasm] + Deoxyuridine [cytoplasm] | several | - | - | -
ergosterol reversible transport | Ergosterol [extracellular] ⇌ Ergosterol [cytoplasm] | several | - | YALI0F17996g | -
ethanol reversible transport | Ethanol [extracellular] → Ethanol [cytoplasm] | several | - | - | -
formate transport via diffusion | Formate [extracellular] ⇌ Formate [cytoplasm] | several | - | - | -
D fructose transport in via proton symport | H [extracellular] + D_Fructose [extracellular] → H [cytoplasm] + D_Fructose [cytoplasm] | several | - | (YALI0D00132g or YALI0D01111g or YALI0D18876g or YALI0B01342g or YALI0E23287g or YALI0B00396g or YALI0A01958g or YALI0A08998g | -
fumarate reversible transport via symport | H [extracellular] + Fumarate [extracellular] ⇌ H [cytoplasm] + Fumarate [cytoplasm] | several | - | - | -
D galactose transport in via proton symport | H [extracellular] + D_Galactose [extracellular] → H [cytoplasm] + D_Galactose [cytoplasm] | several | - | YALI0D00132g or YALI0D01111g or YALI0D18876g or YALI0B01342g or YALI0E23287g or YALI0B00396g or YALI0A01958g or YALI0A08998g | -
D glucosamine 6 phosphate reversible uniport | D Glucosamine 6 phosphate [extracellular] ⇌ D Glucosamine 6 phosphate [cytoplasm] | several | - | - | -
Glycoaldehydye reversible transport | Glycolaldehyde [extracellular] ⇌ Glycolaldehyde [cytoplasm] | several | - | - | -
L glutamine reversible transport via proton symport | H [extracellular] + L_Glutamine [extracellular] ⇌ H [cytoplasm] + L_Glutamine [cytoplasm] | several | - | (YALI0B16522g) or (YALI0C00451g) | -
L glutamate transport via proton symport reversible | H [extracellular] + L_Glutamate [extracellular] ⇌ H [cytoplasm] + L_Glutamate [cytoplasm] | several | - | (YALI0E20713g) or (YALI0C21626g) or (YALI0B16522g) or (YALI0C00451g) | -
glycerol transport via channel | Glycerol [cytoplasm] ⇌ Glycerol [extracellular] | several | - | YALI0F00462g | -
glycine reversible transport via proton symport | H [extracellular] + Glycine [extracellular] ⇌ H [cytoplasm] + Glycine [cytoplasm] | several | - | (YALI0B16522g) or (YALI0C00451g) or (YALI0D15422g) | -
guanosine transport in via proton symport | H [extracellular] + Guanosine [extracellular] → H [cytoplasm] + Guanosine [cytoplasm] | several | - | - | -
oxidized glutathione irreversible uniport | Oxidized_glutathione [extracellular] → Oxidized_glutathione [cytoplasm] | several | - | - | -
guanine reversible transport via proton symport | H [extracellular] + Guanine [extracellular] ⇌ H [cytoplasm] + Guanine [cytoplasm] | several | - | (YALI0F30569g) or (YALI0F30569g) or (YALI0D07392g) | -
Hexadecanoate n C160 transport in via uniport | Hexadecanoate n C160 [extracellular] → Hexadecanoate n C160 [cytoplasm] | several | - | - | -
hexadecenoate n C161 transport in via uniport | Hexadecenoate n C161 [extracellular] → Hexadecenoate n C161 [cytoplasm] | several | - | - | -
L histidine reversible transport via proton symport | H [extracellular] + L_Histidine [extracellular] ⇌ H [cytoplasm] + L_Histidine [cytoplasm] | several | - | YALI0B16522g | -
hypoxanthine reversible transport via proton symport | H [extracellular] + Hypoxanthine [extracellular] ⇌ H [cytoplasm] + Hypoxanthine [cytoplasm] | several | - | - | -
L isoleucine reversible transport via proton symport | H [extracellular] + L_Isoleucine [extracellular] ⇌ H [cytoplasm] + L_Isoleucine [cytoplasm] | several | - | YALI0B16522g | -
inosine transport in via proton symport | H [extracellular] + Inosine [extracellular] → H [cytoplasm] + Inosine [cytoplasm] | several | - | - | -
potassium reversible transport via proton symport | H [extracellular] + potassium [extracellular] ⇌ H [cytoplasm] + potassium [cytoplasm] | several | - | - | -
L leucine reversible transport via proton symport | H [extracellular] + L_Leucine [extracellular] ⇌ H [cytoplasm] + L_Leucine [cytoplasm] | several | - | (YALI0B16522g) or (YALI0C00451g) or (YALI0D15422g) | -
L lysine reversible transport via proton symport | H [extracellular] + L_Lysine [extracellular] ⇌ H [cytoplasm] + L_Lysine [cytoplasm] | several | - | (YALI0B19338g) or (YALI0B16522g) | -
L lactate reversible transport via proton symport | H [extracellular] + L_Lactate [extracellular] ⇌ H [cytoplasm] + L_Lactate [cytoplasm] | several | - | YALI0D24607g | -
maltose transport in via proton symport | H [extracellular] + Maltose [extracellular] → H [cytoplasm] + Maltose [cytoplasm] | several | - | YALI0A14212g | -
D mannose transport in via proton symport | H [extracellular] + D_Mannose [extracellular] → H [cytoplasm] + D_Mannose [cytoplasm] | several | - | YALI0D00132g or YALI0D01111g or YALI0D18876g or YALI0B01342g or YALI0E23287g or YALI0B00396g or YALI0A01958g or YALI0A08998g | -
melibiose transport in via symport | H [extracellular] + Melibiose [extracellular] → H [cytoplasm] + Melibiose [cytoplasm] | several | - | - | -
L methionine reversible transport via proton symport | H [extracellular] + L_Methionine [extracellular] ⇌ H [cytoplasm] + L_Methionine [cytoplasm] | several | - | (YALI0B16522g) or (YALI0F25795g) | -
S methylmethionine permease | H [extracellular] + S Methyl L methionine [extracellular] → H [cytoplasm] + S Methyl L methionine [cytoplasm] | several | - | YALI0B16522g | -
sodium proton antiporter HNA is 11 | H [extracellular] + Sodium [cytoplasm] ⇌ H [cytoplasm] + Sodium [extracellular] | several | - | YALI0C00759g | -
nmntp | H [extracellular] + NMN [extracellular] → H [cytoplasm] + NMN [cytoplasm] | several | - | - | -
Octadecanoate n C180 transport in via uniport | octadecanoate n C180 [extracellular] → octadecanoate n C180 [cytoplasm] | several | - | - | -
Octadecenoate n C181 transport in via uniport | octadecenoate n C181 [extracellular] → octadecenoate n C181 [cytoplasm] | several | - | - | -
Octadecynoate n C182 transport in via uniport | octadecadienoate n C182 [extracellular] → octadecadienoate n C182 [cytoplasm] | several | - | - | -
orntithine reversible transport in via proton symport | H [extracellular] + Ornithine [extracellular] ⇌ H [cytoplasm] + Ornithine [cytoplasm] | several | - | (YALI0B16522g) or (YALI0B19338g) | -
PAP reversible uniport | Adenosine 3 5 bisphosphate [extracellular] ⇌ Adenosine 3 5 bisphosphate [cytoplasm] | several | - | - | -
ATPase cytosolic | H2O [cytoplasm] + ATP [cytoplasm] → Phosphate [cytoplasm] + ADP [cytoplasm] + H [extracellular] | several | 3.6.1.15, 3.6.1.3, 3.6.1.5 | YALI0B22066g | -
CO2 transporter via diffusion | CO2 [extracellular] ⇌ CO2 [cytoplasm] | several | - | - | -
glucose transport uniport | D_Glucose [extracellular] → D_Glucose [cytoplasm] | several | - | YALI0D00132g or YALI0D01111g or YALI0D18876g or YALI0B01342g or YALI0E23287g or YALI0B00396g or YALI0A01958g or YALI0A08998g | -
H2O transport via diffusion | H2O [extracellular] ⇌ H2O [cytoplasm] | several | - | - | -
inositol transport in via proton symport | H [extracellular] + myo_Inositol [extracellular] → H [cytoplasm] + myo [cytoplasm] | several | - | YALI0F23903g | -
ammonia reversible transport | Ammonium [extracellular] ⇌ Ammonium [cytoplasm] | several | - | YALI0E27203g or YALI0F12925g or YALI0C23298g or YALI0C23617g or YALI0A19228g or YALI0F16896g or YALI0A02244g or YALI0B13794g | -
o2 transport diffusion | O2 [extracellular] ⇌ O2 [cytoplasm] | several | - | - | -
L phenylalanine reversible transport via proton symport | H [extracellular] + L_Phenylalanine [extracellular] ⇌ H [cytoplasm] + L_Phenylalanine [cytoplasm] | several | - | YALI0B16522g | -
phosphate reversible transport via symport | H [extracellular] + Phosphate [extracellular] ⇌ H [cytoplasm] + Phosphate [cytoplasm] | several | - | (YALI0A15125g) or (YALI0E31064g) or (YALI0E23859g) or (YALI0E31064g) or (YALI0E31064g) or (YALI0D08382g) | -
sulfate irreversible uniport | Sulfate [extracellular] → Sulfate [cytoplasm] | several | - | (YALI0B17930g) or (YALI0F23023g) | -
Pantothenate reversible transport via proton symport | H [extracellular] + R Pantothenate [extracellular] ⇌ H [cytoplasm] + R Pantothenate [cytoplasm] | several | - | YALI0F06842g | -
L proline reversible transport via proton symport | H [extracellular] + L_Proline [extracellular] ⇌ H [cytoplasm] + L_Proline [cytoplasm] | several | - | (YALI0B16522g) or (YALI0D15422g) | -
putrescine transport in via proton symport | H [extracellular] + Putrescine [extracellular] → H [cytoplasm] + Putrescine [cytoplasm] | several | - | - | -
pyruvate transport in via proton symport | H [extracellular] + Pyruvate [extracellular] → H [cytoplasm] + Pyruvate [cytoplasm] | several | - | YALI0D24607g | -
riboflavin transport in via proton symport | H [extracellular] + Riboflavin [extracellular] → H [cytoplasm] + Riboflavin [cytoplasm] | several | - | - | -
ribose transport in via proton symporter | H [extracellular] + D_Ribose [extracellular] → H [cytoplasm] + D_Ribose [cytoplasm] | several | - | - | -
D sorbitol transport via passive diffusion | D_Sorbitol [extracellular] ⇌ D_Sorbitol [cytoplasm] | several | - | - | -
L sorbitol transport via passive diffusion | L_Sorbitol [extracellular] ⇌ L_Sorbitol [cytoplasm] | several | - | - | -
L serine reversible transport via proton symport | H [extracellular] + L_Serine [extracellular] ⇌ H [cytoplasm] + L_Serine [cytoplasm] | several | - | (YALI0E20713g) or (YALI0B16522g) or (YALI0C00451g) | -
spermidine transport in via proton symport | H [extracellular] + Spermidine [extracellular] → H [cytoplasm] + Spermidine [cytoplasm] | several | - | - | -
spermine irreversible uniport | Spermine [extracellular] → Spermine [cytoplasm] | several | - | YALI0A07447g or YALI0F03751g or YALI0C04477g or YALI0F07062g or YALI0E10483g or YALI0B17776g or YALI0D20834g or YALI0D17974g | -
L sorbose reversible transport | L_Sorbose [extracellular] ⇌ L_Sorbose [cytoplasm] | several | - | - | -
succinate transport via proton symport | H [extracellular] + Succinate [extracellular] ⇌ H [cytoplasm] + Succinate [cytoplasm] | several | - | - | -
thymidine transport in via proton symport | H [extracellular] + Thymidine [extracellular] → H [cytoplasm] + Thymidine [cytoplasm] | several | - | - | -
Thiamine transport in via proton symport | H [extracellular] + Thiamin [extracellular] → H [cytoplasm] + Thiamin [cytoplasm] | several | - | (YALI0D05621g) or (YALI0D05621g) | -
L threonine reversible transport via proton symport | H [extracellular] + L_Threonine [extracellular] ⇌ H [cytoplasm] + L_Threonine [cytoplasm] | several | - | YALI0B16522g | -
thymine reversible transport via proton antiport | H [extracellular] + Thymine [cytoplasm] ⇌ H [cytoplasm] + Thymine [extracellular] | several | - | - | -
trehalose transport in via proton symporter | H [extracellular] + Trehalose [extracellular] → H [cytoplasm] + Trehalose [cytoplasm] | several | - | - | -
L tryptophan reversible transport via proton symport | H [extracellular] + L_Tryptophan [extracellular] ⇌ H [cytoplasm] + L_Tryptophan [cytoplasm] | several | - | YALI0B16522g | -
Tetradecanoate n C140 transport in via uniport | tetradecanoate n C140 [extracellular] → tetradecanoate n C140 [cytoplasm] | several | - | - | -
L tyrosine reversible transport via proton symport | H [extracellular] + L_Tyrosine [extracellular] ⇌ H [cytoplasm] + L_Tyrosine [cytoplasm] | several | - | YALI0B16522g | -
uracil transport in via proton symport | H [extracellular] + Uracil [extracellular] → H [cytoplasm] + Uracil [cytoplasm] | several | - | YALI0D05621g | -
urea reversible transport via proton symport 2 H | 2 H [extracellular] + Urea [extracellular] ⇌ 2 H [cytoplasm] + Urea [cytoplasm] | several | - | YALI0B04202g | -
uridine transport in via proton symport | H [extracellular] + Uridine [extracellular] → H [cytoplasm] + Uridine [cytoplasm] | several | - | YALI0D05621g | -
L valine reversible transport via proton symport | H [extracellular] + L_Valine [extracellular] ⇌ H [cytoplasm] + L_Valine [cytoplasm] | several | - | YALI0B16522g | -
xanthine reversible transport | Xanthine [extracellular] ⇌ Xanthine [cytoplasm] | several | - | - | -
xanthosine transport in via proton symport | H [extracellular] + Xanthosine [extracellular] → H [cytoplasm] + Xanthosine [cytoplasm] | several | - | - | -
Xylitol transport via passive diffusion | Xylitol [extracellular] ⇌ Xylitol [cytoplasm] | several | - | - | -
D xylose reversible transport | D_Xylose [extracellular] ⇌ D_Xylose [cytoplasm] | several | - | - | -
zymosterol reversible transport | zymosterol [extracellular] ⇌ zymosterol [cytoplasm] | several | - | YALI0F17996g | -
Hexanoate n C60 transport in via uniport YL | Hexadecanoate n C160 [extracellular] → Hexadecanoate n C160 [cytoplasm] | several | - | YALI0C20265g or YALIB02544g | -
butanoate n C40 transport in via uniport YL | butanoate [extracellular] → butanoate [cytoplasm] | several | - | - | -
decanoate transport in via uniport | Decanoate n C100 [extracellular] → Decanoate n C100 [cytoplasm] | several | - | YALI0C20265g or YALIB02544g | -
alpha ketoglutaratemalate transporter | 2_Oxoglutarate [extracellular] + L_Malate [cytoplasm] → 2_Oxoglutarate [cytoplasm] + L_Malate [extracellular] | several | - | - | -
L malate reversible transport via proton symport | H [extracellular] + L_Malate [extracellular] → H [cytoplasm] + L_Malate [cytoplasm] | several | - | - | -

Subsystem: Transport Extracellular